One subsystem of blankName (QuantitativeBiology/ai-hackathon-humangem), a genome-scale metabolic model of Homo sapiens: 67 reactions and 16 genes.

1. Butanoate:CoA ligase (AMP-forming), EC 6.2.1.2
   ATP + butyrate + CoA → AMP + butyryl-CoA + PPi  (cytosol)
   Genes: ACSM3 or ACSM2B or ACSM1 or ACSM5 or ACSM2A or ACSM4
   KEGG R01176; MetaNetX MNXR106508

2. MAR00165, EC 6.2.1.2
   ATP + CoA + valeric acid → AMP + pentanoyl-CoA + PPi  (cytosol)
   Genes: ACSM3 or ACSM2B or ACSM1 or ACSM5 or ACSM2A or ACSM4

3. MAR00168, EC 6.2.1.2
   ATP + CoA + hexanoic acid → AMP + hexanoyl-CoA + PPi  (cytosol)
   Genes: ACSM3 or ACSM2B or ACSM1 or ACSM5 or ACSM2A or ACSM4

4. MAR00171, EC 6.2.1.2
   ATP + CoA + heptylic acid → AMP + heptanoyl-CoA + PPi  (cytosol)
   Genes: ACSM3 or ACSM2B or ACSM1 or ACSM5 or ACSM2A or ACSM4

5. MAR00174, EC 6.2.1.2
   ATP + CoA + octanoic acid → AMP + octanoyl-CoA + PPi  (cytosol)
   Genes: ACSM3 or ACSM2B or ACSM1 or ACSM5 or ACSM2A or ACSM4

6. MAR00177, EC 6.2.1.2
   ATP + CoA + nonanoic acid → AMP + nonanoyl-CoA + PPi  (cytosol)
   Genes: ACSM3 or ACSM2B or ACSM1 or ACSM5 or ACSM2A or ACSM4

7. MAR00180, EC 6.2.1.2
   ATP + CoA + decanoic acid → AMP + decanoyl-CoA + PPi  (cytosol)
   Genes: ACSM3 or ACSM2B or ACSM1 or ACSM5 or ACSM2A or ACSM4

8. MAR00184, EC 6.2.1.2
   ATP + CoA + undecylic acid → AMP + PPi + undecanoyl-CoA  (cytosol)
   Genes: ACSM3 or ACSM2B or ACSM1 or ACSM5 or ACSM2A or ACSM4

9. MAR00188, EC 6.2.1.3
   ATP + CoA + lauric acid → AMP + lauroyl-CoA + PPi  (cytosol)
   Genes: ACSL4 or ACSBG1 or ACSL3 or ACSBG2 or SLC27A2 or ACSL1 or ACSL6 or ACSL5

10. MAR00192, EC 6.2.1.3
   ATP + CoA + tridecylic acid → AMP + PPi + tridecanoyl-CoA  (cytosol)
   Genes: ACSL4 or ACSBG1 or ACSL3 or ACSBG2 or SLC27A2 or ACSL1 or ACSL6 or ACSL5

11. MAR00196, EC 6.2.1.3
   ATP + CoA + myristic acid → AMP + myristoyl-CoA + PPi  (cytosol)
   Genes: ACSL4 or ACSBG1 or ACSL3 or ACSBG2 or SLC27A2 or ACSL1 or ACSL6 or ACSL5
   MetaNetX MNXR99145

12. MAR00200, EC 6.2.1.3
   (9E)-tetradecenoic acid + ATP + CoA → (9E)-tetradecenoyl-CoA + AMP + PPi  (cytosol)
   Genes: ACSL4 or ACSBG1 or ACSL3 or ACSBG2 or SLC27A2 or ACSL1 or ACSL6 or ACSL5

13. MAR00204, EC 6.2.1.3
   (7Z)-tetradecenoic acid + ATP + CoA → (7Z)-tetradecenoyl-CoA + AMP + PPi  (cytosol)
   Genes: ACSL4 or ACSBG1 or ACSL3 or ACSBG2 or SLC27A2 or ACSL1 or ACSL6 or ACSL5

14. MAR00209, EC 6.2.1.3
   ATP + CoA + physeteric acid → 5-tetradecenoyl-CoA + AMP + PPi  (cytosol)
   Genes: ACSL4 or ACSBG1 or ACSL3 or ACSBG2 or SLC27A2 or ACSL1 or ACSL6 or ACSL5

15. MAR00213, EC 6.2.1.3
   ATP + CoA + pentadecylic acid → AMP + pentadecanoyl-CoA + PPi  (cytosol)
   Genes: ACSL4 or ACSBG1 or ACSL3 or ACSBG2 or SLC27A2 or ACSL1 or ACSL6 or ACSL5
   MetaNetX MNXR99150

16. Palmitate:CoA ligase (AMP-forming), EC 6.2.1.3
   ATP + CoA + palmitate → AMP + palmitoyl-CoA + PPi  (cytosol)
   Genes: ACSL4 or ACSBG1 or ACSL3 or ACSBG2 or SLC27A2 or ACSL1 or ACSL6 or ACSL5
   Evidence: PMID 8584017, 10548543, 17379924, 17681178, 10548543
   Rhea 30751; KEGG R01280; MetaNetX MNXR99153

17. MAR00226, EC 6.2.1.3
   ATP + CoA + palmitolate → AMP + palmitoleoyl-CoA + PPi  (cytosol)
   Genes: ACSL4 or ACSBG1 or ACSL3 or ACSBG2 or SLC27A2 or ACSL1 or ACSL6 or ACSL5
   Evidence: PMID 8584017, 9784915, 10479480

18. MAR00233, EC 6.2.1.3
   7-palmitoleic acid + ATP + CoA → 7-hexadecenoyl-CoA + AMP + PPi  (cytosol)
   Genes: ACSL4 or ACSBG1 or ACSL3 or ACSBG2 or SLC27A2 or ACSL1 or ACSL6 or ACSL5

19. MAR00237, EC 6.2.1.3
   ATP + CoA + margaric acid → AMP + heptadecanoyl-CoA + PPi  (cytosol)
   Genes: ACSL4 or ACSBG1 or ACSL3 or ACSBG2 or SLC27A2 or ACSL1 or ACSL6 or ACSL5

20. MAR00241, EC 6.2.1.3
   (10Z)-heptadecenoic acid + ATP + CoA → (10Z)-heptadecenoyl-CoA + AMP + PPi  (cytosol)
   Genes: ACSL4 or ACSBG1 or ACSL3 or ACSBG2 or SLC27A2 or ACSL1 or ACSL6 or ACSL5

21. MAR00245, EC 6.2.1.3
   9-heptadecylenic acid + ATP + CoA → 9-heptadecenoyl-CoA + AMP + PPi  (cytosol)
   Genes: ACSL4 or ACSBG1 or ACSL3 or ACSBG2 or SLC27A2 or ACSL1 or ACSL6 or ACSL5

22. MAR00249, EC 6.2.1.3
   ATP + CoA + stearate → AMP + PPi + stearoyl-CoA  (cytosol)
   Genes: ACSL4 or ACSBG1 or ACOT2 or ACSL3 or ACSBG2 or SLC27A2 or ACSL1 or ACSL6 or ACOT4 or ACSL5
   Evidence: PMID 8584017

23. MAR00255, EC 6.2.1.3
   (13Z)-octadecenoic acid + ATP + CoA → (13Z)-octadecenoyl-CoA + AMP + PPi  (cytosol)
   Genes: ACSL4 or ACSBG1 or ACSL3 or ACSBG2 or SLC27A2 or ACSL1 or ACSL6 or ACSL5

24. MAR00259, EC 6.2.1.3
   ATP + cis-vaccenic acid + CoA → AMP + cis-vaccenoyl-CoA + PPi  (cytosol)
   Genes: ACSL4 or ACSBG1 or ACSL3 or ACSBG2 or SLC27A2 or ACSL1 or ACSL6 or ACSL5

25. MAR00263, EC 6.2.1.3
   ATP + CoA + oleate → AMP + oleoyl-CoA + PPi  (cytosol)
   Genes: ACSL4 or ACSBG1 or ACSL3 or ACSBG2 or SLC27A2 or ACSL1 or ACSL6 or ACSL5
   Evidence: PMID 8584017
   MetaNetX MNXR99168

26. MAR00267, EC 6.2.1.3
   ATP + CoA + elaidate → (9E)-octadecenoyl-CoA + AMP + PPi  (cytosol)
   Genes: ACSL4 or ACSBG1 or ACSL3 or ACSBG2 or SLC27A2 or ACSL1 or ACSL6 or ACSL5

27. MAR00271, EC 6.2.1.3
   (7Z)-octadecenoic acid + ATP + CoA → (13Z)-octadecenoyl-CoA + AMP + PPi  (cytosol)
   Genes: ACSL4 or ACSBG1 or ACSL3 or ACSBG2 or SLC27A2 or ACSL1 or ACSL6 or ACSL5

28. MAR00275, EC 6.2.1.3
   (6Z,9Z)-octadecadienoic acid + ATP + CoA → (6Z,9Z)-octadecadienoyl-CoA + AMP + PPi  (cytosol)
   Genes: ACSL4 or ACSBG1 or ACSL3 or ACSBG2 or SLC27A2 or ACSL1 or ACSL6 or ACSL5

29. MAR00279, EC 6.2.1.3
   ATP + CoA + nonadecylic acid → AMP + nonadecanoyl-CoA + PPi  (cytosol)
   Genes: ACSL4 or ACSBG1 or ACSL3 or ACSBG2 or SLC27A2 or ACSL1 or ACSL6 or ACSL5

30. MAR00283, EC 6.2.1.3
   ATP + CoA + eicosanoate → AMP + eicosanoyl-CoA + PPi  (cytosol)
   Genes: ACSL4 or ACSBG1 or ACSL3 or ACSBG2 or SLC27A2 or ACSL1 or ACSL6 or ACSL5
   Rhea 46211, 46208; MetaNetX MNXR99181

31. MAR00289, EC 6.2.1.3
   (13Z)-eicosenoic acid + ATP + CoA → (13Z)-eicosenoyl-CoA + AMP + PPi  (cytosol)
   Genes: ACSL4 or ACSBG1 or ACSL3 or ACSBG2 or SLC27A2 or ACSL1 or ACSL6 or ACSL5

32. MAR00293, EC 6.2.1.3
   ATP + cis-gondoic acid + CoA → (11Z)-eicosenoyl-CoA + AMP + PPi  (cytosol)
   Genes: ACSL4 or ACSBG1 or ACSL3 or ACSBG2 or SLC27A2 or ACSL1 or ACSL6 or ACSL5

33. MAR00297, EC 6.2.1.3
   9-eicosenoic acid + ATP + CoA → 9-eicosenoyl-CoA + AMP + PPi  (cytosol)
   Genes: ACSL4 or ACSBG1 or ACSL3 or ACSBG2 or SLC27A2 or ACSL1 or ACSL6 or ACSL5

34. MAR00301, EC 6.2.1.3
   8,11-eicosadienoic acid + ATP + CoA → (8Z,11Z)-eicosadienoyl-CoA + AMP + PPi  (cytosol)
   Genes: ACSL4 or ACSBG1 or ACSL3 or ACSBG2 or SLC27A2 or ACSL1 or ACSL6 or ACSL5

35. MAR00305, EC 6.2.1.3
   ATP + CoA + mead acid → (5Z,8Z,11Z)-eicosatrienoyl-CoA + AMP + PPi  (cytosol)
   Genes: ACSL4 or ACSBG1 or ACSL3 or ACSBG2 or SLC27A2 or ACSL1 or ACSL6 or ACSL5

36. MAR00309, EC 6.2.1.3
   ATP + CoA + heneicosanoic acid → AMP + heneicosanoyl-CoA + PPi  (cytosol)
   Genes: ACSL4 or ACSBG1 or ACSL3 or ACSBG2 or SLC27A2 or ACSL1 or ACSL6 or ACSL5

37. MAR00313, EC 6.2.1.3
   ATP + behenic acid + CoA → AMP + docosanoyl-CoA + PPi  (cytosol)
   Genes: ACSL4 or ACSBG1 or ACSL3 or ACSBG2 or SLC27A2 or ACSL1 or ACSL6 or ACSL5

38. MAR00319, EC 6.2.1.3
   ATP + cis-erucic acid + CoA → (13Z)-docosenoyl-CoA + AMP + PPi  (cytosol)
   Genes: ACSL4 or ACSBG1 or ACSL3 or ACSBG2 or SLC27A2 or ACSL1 or ACSL6 or ACSL5

39. MAR00323, EC 6.2.1.3
   ATP + cis-cetoleic acid + CoA → (11Z)-docosenoyl-CoA + AMP + PPi  (cytosol)
   Genes: ACSL4 or ACSBG1 or ACSL3 or ACSBG2 or SLC27A2 or ACSL1 or ACSL6 or ACSL5

40. MAR00327, EC 6.2.1.3
   ATP + CoA + tricosanoic acid → AMP + PPi + tricosanoyl-CoA  (cytosol)
   Genes: ACSL4 or ACSBG1 or ACSL3 or ACSBG2 or SLC27A2 or ACSL1 or ACSL6 or ACSL5

41. MAR00331, EC 6.2.1.3
   ATP + CoA + lignocerate → AMP + PPi + tetracosanoyl-CoA  (cytosol)
   Genes: ACSL4 or ACSBG1 or ACSL3 or ACSBG2 or SLC27A2 or ACSL1 or ACSL6 or ACSL5

42. MAR00337, EC 6.2.1.3
   ATP + CoA + nervonic acid → (15Z)-tetracosenoyl-CoA + AMP + PPi  (cytosol)
   Genes: ACSL4 or ACSBG1 or ACSL3 or ACSBG2 or SLC27A2 or ACSL1 or ACSL6 or ACSL5

43. MAR00341, EC 6.2.1.3
   ATP + cerotic acid + CoA → AMP + hexacosanoyl-CoA + PPi  (cytosol)
   Genes: ACSL4 or ACSBG1 or ACSL3 or ACSBG2 or SLC27A2 or ACSL1 or ACSL6 or ACSL5

44. MAR00345, EC 6.2.1.3
   ATP + CoA + ximenic acid → AMP + hexacosenoyl-CoA + PPi  (cytosol)
   Genes: ACSL4 or ACSBG1 or ACSL3 or ACSBG2 or SLC27A2 or ACSL1 or ACSL6 or ACSL5

45. MAR00349, EC 6.2.1.3
   ATP + CoA + linolenate → AMP + linolenoyl-CoA + PPi  (cytosol)
   Genes: ACSL4 or ACSBG1 or ACSL3 or ACSBG2 or SLC27A2 or ACSL1 or ACSL6 or ACSL5

46. MAR00353, EC 6.2.1.3
   ATP + CoA + stearidonic acid → (6Z,9Z,12Z,15Z)-octadecatetraenoyl-CoA + AMP + PPi  (cytosol)
   Genes: ACSL4 or ACSBG1 or ACSL3 or ACSBG2 or SLC27A2 or ACSL1 or ACSL6 or ACSL5

47. MAR00357, EC 6.2.1.3
   ATP + CoA + omega-3-arachidonic acid → (8Z,11Z,14Z,17Z)-eicosatetraenoyl-CoA + AMP + PPi  (cytosol)
   Genes: ACSL4 or ACSBG1 or ACSL3 or ACSBG2 or SLC27A2 or ACSL1 or ACSL6 or ACSL5

48. MAR00361, EC 6.2.1.3
   ATP + CoA + EPA → (5Z,8Z,11Z,14Z,17Z)-eicosapentaenoyl-CoA + AMP + PPi  (cytosol)
   Genes: ACSL4 or ACSBG1 or ACSL3 or ACSBG2 or SLC27A2 or ACSL1 or ACSL6 or ACSL5
   Evidence: PMID 10479480, 9784915, 10479480, 9784915

49. MAR00365, EC 6.2.1.3
   ATP + CoA + DPA → (7Z,10Z,13Z,16Z,19Z)-docosapentaenoyl-CoA + AMP + PPi  (cytosol)
   Genes: ACSL4 or ACSBG1 or ACSL3 or ACSBG2 or SLC27A2 or ACSL1 or ACSL6 or ACSL5

50. MAR00369, EC 6.2.1.3
   (9Z,12Z,15Z,18Z,21Z)-TPA + ATP + CoA → (9Z,12Z,15Z,18Z,21Z)-tetracosapentaenoyl-CoA + AMP + PPi  (cytosol)
   Genes: ACSL4 or ACSBG1 or ACSL3 or ACSBG2 or SLC27A2 or ACSL1 or ACSL6 or ACSL5

51. MAR00373, EC 6.2.1.3
   (6Z,9Z,12Z,15Z,18Z,21Z)-THA + ATP + CoA → (6Z,9Z,12Z,15Z,18Z,21Z)-tetracosahexaenoyl-CoA + AMP + PPi  (cytosol)
   Genes: ACSL4 or ACSBG1 or ACSL3 or ACSBG2 or SLC27A2 or ACSL1 or ACSL6 or ACSL5
   Evidence: PMID 9784915, 9784915

52. MAR00377, EC 6.2.1.3
   ATP + CoA + DHA → (4Z,7Z,10Z,13Z,16Z,19Z)-docosahexaenoyl-CoA + AMP + PPi  (cytosol)
   Genes: ACSL4 or ACSBG1 or ACSL3 or ACSBG2 or SLC27A2 or ACSL1 or ACSL6 or ACSL5

53. MAR00381, EC 6.2.1.3
   (11Z,14Z,17Z)-eicosatrienoic acid + ATP + CoA → (11Z,14Z,17Z)-eicosatrienoyl-CoA + AMP + PPi  (cytosol)
   Genes: ACSL4 or ACSBG1 or ACSL3 or ACSBG2 or SLC27A2 or ACSL1 or ACSL6 or ACSL5

54. MAR00385, EC 6.2.1.3
   13,16,19-docosatrienoic acid + ATP + CoA → 13,16,19-docosatrienoyl-CoA + AMP + PPi  (cytosol)
   Genes: ACSL4 or ACSBG1 or ACSL3 or ACSBG2 or SLC27A2 or ACSL1 or ACSL6 or ACSL5

55. MAR00389, EC 6.2.1.3
   10,13,16,19-docosatetraenoic acid + ATP + CoA → 10,13,16,19-docosatetraenoyl-CoA + AMP + PPi  (cytosol)
   Genes: ACSL4 or ACSBG1 or ACSL3 or ACSBG2 or SLC27A2 or ACSL1 or ACSL6 or ACSL5

56. MAR00393, EC 6.2.1.3
   12,15,18,21-tetracosatetraenoic acid + ATP + CoA → 12,15,18,21-tetracosatetraenoyl-CoA + AMP + PPi  (cytosol)
   Genes: ACSL4 or ACSBG1 or ACSL3 or ACSBG2 or SLC27A2 or ACSL1 or ACSL6 or ACSL5

57. MAR00397, EC 6.2.1.3
   ATP + CoA + linoleate → AMP + linoleoyl-CoA + PPi  (cytosol)
   Genes: ACSL4 or ACSBG1 or ACSL3 or ACSBG2 or SLC27A2 or ACSL1 or ACSL6 or ACSL5
   Evidence: PMID 8584017
   MetaNetX MNXR99175

58. MAR00401, EC 6.2.1.3
   ATP + CoA + gamma-linolenate → AMP + gamma-linolenoyl-CoA + PPi  (cytosol)
   Genes: ACSL4 or ACSBG1 or ACSL3 or ACSBG2 or SLC27A2 or ACSL1 or ACSL6 or ACSL5
   Evidence: PMID 8584017

59. MAR00405, EC 6.2.1.3
   ATP + CoA + dihomo-gamma-linolenate → AMP + dihomo-gamma-linolenoyl-CoA + PPi  (cytosol)
   Genes: ACSL4 or ACSBG1 or ACSL3 or ACSBG2 or SLC27A2 or ACSL1 or ACSL6 or ACSL5

60. Arachidonate:CoA ligase (AMP-forming), EC 6.2.1.3
   arachidonate + ATP + CoA → AMP + arachidonyl-CoA + PPi  (cytosol)
   Genes: ACSL4 or ACSBG1 or ACSL3 or ACSBG2 or SLC27A2 or ACSL1 or ACSL6 or ACSL5
   Evidence: PMID 8584017, 12525535, 11889465
   Rhea 19713; KEGG R01598; MetaNetX MNXR99183

61. MAR00413, EC 6.2.1.3
   adrenic acid + ATP + CoA → (7Z,10Z,13Z,16Z)-docosatetraenoyl-CoA + AMP + PPi  (cytosol)
   Genes: ACSL4 or ACSBG1 or ACSL3 or ACSBG2 or SLC27A2 or ACSL1 or ACSL6 or ACSL5

62. MAR00417, EC 6.2.1.3
   (9Z,12Z,15Z,18Z)-TTA + ATP + CoA → (9Z,12Z,15Z,18Z)-tetracosatetraenoyl-CoA + AMP + PPi  (cytosol)
   Genes: ACSL4 or ACSBG1 or ACSL3 or ACSBG2 or SLC27A2 or ACSL1 or ACSL6 or ACSL5

63. MAR00421, EC 6.2.1.3
   (6Z,9Z,12Z,15Z,18Z)-TPA + ATP + CoA → (6Z,9Z,12Z,15Z,18Z)-tetracosapentaenoyl-CoA + AMP + PPi  (cytosol)
   Genes: ACSL4 or ACSBG1 or ACSL3 or ACSBG2 or SLC27A2 or ACSL1 or ACSL6 or ACSL5
   Evidence: PMID 10479480, 9784915, 10479480, 9784915

64. MAR00425, EC 6.2.1.3
   (4Z,7Z,10Z,13Z,16Z)-DPA + ATP + CoA → (4Z,7Z,10Z,13Z,16Z)-docosapentaenoyl-CoA + AMP + PPi  (cytosol)
   Genes: ACSL4 or ACSBG1 or ACSL3 or ACSBG2 or SLC27A2 or ACSL1 or ACSL6 or ACSL5

65. MAR00429, EC 6.2.1.3
   (11Z,14Z)-eicosadienoic acid + ATP + CoA → (11Z,14Z)-eicosadienoyl-CoA + AMP + PPi  (cytosol)
   Genes: ACSL4 or ACSBG1 or ACSL3 or ACSBG2 or SLC27A2 or ACSL1 or ACSL6 or ACSL5

66. MAR00433, EC 6.2.1.3
   (13Z,16Z)-docosadienoic acid + ATP + CoA → (13Z,16Z)-docosadienoyl-CoA + AMP + PPi  (cytosol)
   Genes: ACSL4 or ACSBG1 or ACSL3 or ACSBG2 or SLC27A2 or ACSL1 or ACSL6 or ACSL5

67. MAR00437, EC 6.2.1.3
   10,13,16-docosatriynoic acid + ATP + CoA → 10,13,16-docosatrienoyl-CoA + AMP + PPi  (cytosol)
   Genes: ACSL4 or ACSBG1 or ACSL3 or ACSBG2 or SLC27A2 or ACSL1 or ACSL6 or ACSL5

Genes: ACSM3, ACSM2B, ACSM1, ACSM5, ACSM2A, ACSM4, ACSL4, ACSBG1, ACSL3, ACSBG2, SLC27A2, ACSL1, ACSL6, ACSL5, ACOT2, ACOT4

Subsystem: Fatty acid activation (cytosolic)